A KEGG organism pathway
Organism: Halorubrum sp. 2020YC2 (Prokaryotes > Archaea > Methanobacteriota > Halorubrum)
The steps and any description are KEGG's general ones. This genome's genes are matched to them by orthology.

[Reaction sequence 1]
(1) D-Fructose 6-phosphate => D-Glucosamine 6-phosphate. L-Glutamine + D-Fructose 6-phosphate <=> L-Glutamate + D-Glucosamine 6-phosphate (R00768, EC 2.6.1.16). Catalysed by glutamine---fructose-6-phosphate transaminase (isomerizing): glmS (KI388_04405).
(2) D-Glucosamine 6-phosphate => alpha-D-Glucosamine 1-phosphate. alpha-D-Glucosamine 1-phosphate <=> D-Glucosamine 6-phosphate (R02060, EC 5.4.2.10). Catalysed by phosphoglucosamine mutase: glmM (KI388_04350).
(3) alpha-D-Glucosamine 1-phosphate => N-Acetyl-alpha-D-glucosamine 1-phosphate. Acetyl-CoA + alpha-D-Glucosamine 1-phosphate <=> CoA + N-Acetyl-alpha-D-glucosamine 1-phosphate (R05332, EC 2.3.1.157). Catalysed by UDP-N-acetylglucosamine diphosphorylase / glucose-1-phosphate thymidylyltransferase / UDP-N-acetylgalactosamine diphosphorylase / glucosamine-1-phosphate N-acetyltransferase / galactosamine-1-phosphate N-acetyltransferase: KI388_04345.
(4) N-Acetyl-alpha-D-glucosamine 1-phosphate => UDP-N-acetyl-alpha-D-glucosamine. UTP + N-Acetyl-alpha-D-glucosamine 1-phosphate <=> Diphosphate + UDP-N-acetyl-alpha-D-glucosamine (R00416, EC 2.7.7.23). Catalysed by UDP-N-acetylglucosamine diphosphorylase / glucose-1-phosphate thymidylyltransferase / UDP-N-acetylgalactosamine diphosphorylase / glucosamine-1-phosphate N-acetyltransferase / galactosamine-1-phosphate N-acetyltransferase: KI388_04345.

[Reaction sequence 2 (genes listed for only part of it)]
(1) D-Fructose 6-phosphate => D-Glucosamine 6-phosphate. Reaction R00768 (glmS), as in step 1 of reaction sequence 1.
(2) D-Glucosamine 6-phosphate <=> D-Galactosamine 6-phosphate. Reaction R12220. No gene is listed for this step.
(3) D-Galactosamine 6-phosphate => alpha-D-Galactosamine 1-phosphate. Reaction R12221. No gene is listed for this step.
(4) alpha-D-Galactosamine 1-phosphate => N-Acetyl-alpha-D-galactosamine 1-phosphate. Acetyl-CoA + alpha-D-Galactosamine 1-phosphate <=> CoA + N-Acetyl-alpha-D-galactosamine 1-phosphate (R12242, EC 2.3.1.276). Catalysed by UDP-N-acetylglucosamine diphosphorylase / glucose-1-phosphate thymidylyltransferase / UDP-N-acetylgalactosamine diphosphorylase / glucosamine-1-phosphate N-acetyltransferase / galactosamine-1-phosphate N-acetyltransferase: KI388_04345.
(5) N-Acetyl-alpha-D-galactosamine 1-phosphate => UDP-N-acetyl-D-galactosamine. UTP + N-Acetyl-alpha-D-galactosamine 1-phosphate <=> Diphosphate + UDP-N-acetyl-D-galactosamine (R10183, EC 2.7.7.83). Catalysed by UDP-N-acetylglucosamine diphosphorylase / glucose-1-phosphate thymidylyltransferase / UDP-N-acetylgalactosamine diphosphorylase / glucosamine-1-phosphate N-acetyltransferase / galactosamine-1-phosphate N-acetyltransferase: KI388_04345.

[Reaction sequence 3 (genes listed for only part of it)]
(1) alpha-D-Glucose => alpha-D-Glucose 6-phosphate. ATP + alpha-D-Glucose <=> ADP + alpha-D-Glucose 6-phosphate (R01786, EC 2.7.1.2). Catalysed by glucokinase: KI388_13855.
(2) alpha-D-Glucose 6-phosphate => D-Glucose 1-phosphate. D-Glucose 1-phosphate <=> alpha-D-Glucose 6-phosphate (R00959, EC 5.4.2.2). Catalysed by phosphomannomutase / phosphoglucomutase: glmM (KI388_11190).
(3) D-Glucose 1-phosphate => UDP-glucose. Reaction R00289. No gene is listed for this step.

[Further reactions]
- D-Glucose 1-phosphate => dTDP-glucose. dTTP + D-Glucose 1-phosphate <=> Diphosphate + dTDP-glucose (R02328, EC 2.7.7.24). Catalysed by glucose-1-phosphate thymidylyltransferase: KI388_04335, KI388_04575, KI388_04690; UDP-N-acetylglucosamine diphosphorylase / glucose-1-phosphate thymidylyltransferase / UDP-N-acetylgalactosamine diphosphorylase / glucosamine-1-phosphate N-acetyltransferase / galactosamine-1-phosphate N-acetyltransferase: KI388_04345.
- D-Mannose 6-phosphate <=> D-Mannose 1-phosphate (R01818, EC 5.4.2.8). Catalysed by phosphomannomutase / phosphoglucomutase: glmM.
- UDP-glucose => UDP-glucuronate. UDP-glucose + H2O + 2 NAD+ <=> UDP-glucuronate + 2 NADH + 2 H+ (R00286, EC 1.1.1.22). Catalysed by UDPglucose 6-dehydrogenase: KI388_04340.
- UDP-N-acetyl-alpha-D-glucosamine <=> UDP-N-acetyl-D-mannosamine (R00420, EC 5.1.3.14). Catalysed by UDP-N-acetylglucosamine 2-epimerase (non-hydrolysing): wecB (KI388_04510).
- UDP-glucose <=> UDP-alpha-D-galactose (R00291, EC 5.1.3.2). Catalysed by UDP-glucose 4-epimerase: KI388_04580, KI388_14545.
- alpha-D-Glucose 6-phosphate <=> D-Fructose 6-phosphate (R13199, EC 5.3.1.9). Catalysed by glucose-6-phosphate isomerase: KI388_09165.
- D-Fructose => D-Fructose 6-phosphate. ATP + D-Fructose <=> ADP + D-Fructose 6-phosphate (R00760, EC 2.7.1.4). Catalysed by fructokinase: KI388_10920.

Name of this pathway: Biosynthesis of nucleotide sugars - Halorubrum sp. 2020YC2
KEGG pathway hazz01250
Class: Pathway map

[Modules complete in this genome]
- UDP-GlcNAc biosynthesis, prokaryotes, Fru-6P => UDP-GlcNAc (M00909)
